# Metabolic pathways - Arthrobacter sp. YN (part 2 of 8)
KEGG pathway arn01100
Organism: Arthrobacter sp. YN (Prokaryotes > Bacteria > Actinomycetota > Arthrobacter)
Projected from a reference pathway through KEGG orthologs, so not all of it need apply to this organism.
Only part of this genome's gene assignments is listed here.

[Citrate cycle, second carbon oxidation, 2-oxoglutarate => oxaloacetate (module M00011, complete in this genome)]
1. 2-Oxoglutarate + Enzyme N6-(lipoyl)lysine => [Dihydrolipoyllysine-residue succinyltransferase] S-succinyldihydrolipoyllysine. 2-Oxoglutarate + Thiamin diphosphate <=> 3-Carboxy-1-hydroxypropyl-ThPP + CO2 (R00621, EC 1.2.4.2). Catalysed by multifunctional 2-oxoglutarate metabolism enzyme: CGK93_15290. Then: 3-Carboxy-1-hydroxypropyl-ThPP + Enzyme N6-(lipoyl)lysine <=> [Dihydrolipoyllysine-residue succinyltransferase] S-succinyldihydrolipoyllysine + Thiamin diphosphate (R03316, EC 1.2.4.2). Catalysed by multifunctional 2-oxoglutarate metabolism enzyme: CGK93_15290. Alternatively: 2-Oxoglutarate + Enzyme N6-(lipoyl)lysine <=> [Dihydrolipoyllysine-residue succinyltransferase] S-succinyldihydrolipoyllysine + CO2 (R01700, EC 1.2.4.2). Catalysed by multifunctional 2-oxoglutarate metabolism enzyme: CGK93_15290.
2. [Dihydrolipoyllysine-residue succinyltransferase] S-succinyldihydrolipoyllysine => Succinyl-CoA + Enzyme N6-(dihydrolipoyl)lysine. Succinyl-CoA + Enzyme N6-(dihydrolipoyl)lysine <=> CoA + [Dihydrolipoyllysine-residue succinyltransferase] S-succinyldihydrolipoyllysine (R02570, EC 2.3.1.61). Catalysed by multifunctional 2-oxoglutarate metabolism enzyme: CGK93_15290.
3. Enzyme N6-(dihydrolipoyl)lysine <=> Enzyme N6-(lipoyl)lysine. Enzyme N6-(dihydrolipoyl)lysine + NAD+ <=> Enzyme N6-(lipoyl)lysine + NADH + H+ (R07618, EC 1.8.1.4). Catalysed by dihydrolipoyl dehydrogenase: lpdA (CGK93_09035).
4. Succinyl-CoA <=> Succinate. ATP + Succinate + CoA <=> ADP + Orthophosphate + Succinyl-CoA (R00405, EC 6.2.1.5). Catalysed by succinyl-CoA synthetase alpha subunit: CGK93_05405; succinyl-CoA synthetase beta subunit: CGK93_05400.
5. Succinate <=> Fumarate. Quinone + Succinate <=> Hydroquinone + Fumarate (R02164, EC 1.3.5.1). Catalysed by succinate dehydrogenase flavoprotein subunit: CGK93_03050, CGK93_06575; succinate dehydrogenase iron-sulfur subunit: CGK93_06570; succinate dehydrogenase cytochrome b subunit: sdhC (CGK93_06585).
6. Fumarate <=> (S)-Malate. (S)-Malate <=> Fumarate + H2O (R01082, EC 4.2.1.2). Catalysed by fumarate hydratase, class II: aspA (CGK93_06845).
7. (S)-Malate <=> Oxaloacetate. (S)-Malate + NAD+ <=> Oxaloacetate + NADH + H+ (R00342, EC 1.1.1.37). Catalysed by malate dehydrogenase: CGK93_03060. Alternatively: (S)-Malate + Quinone <=> Oxaloacetate + Hydroquinone (R00361, EC 1.1.5.4). Catalysed by malate dehydrogenase (quinone): CGK93_14745.

[NAD biosynthesis, aspartate => quinolinate => NAD (module M00115, complete in this genome)]
1. L-Aspartate <=> Iminoaspartate. L-Aspartate + NAD+ <=> Iminoaspartate + NADH + H+ (R07410, EC 1.4.1.21). Catalysed by aspartate dehydrogenase: CGK93_08015. Alternatively: L-Aspartate + NADP+ <=> Iminoaspartate + NADPH + H+ (R07407, EC 1.4.1.21). Catalysed by aspartate dehydrogenase: CGK93_08015.
2. Iminoaspartate <=> Quinolinate. Quinolinate + 2 H2O + Orthophosphate <=> Iminoaspartate + Glycerone phosphate (R04292, EC 2.5.1.72). Catalysed by quinolinate synthase: CGK93_14815.
3. Quinolinate <=> Nicotinate D-ribonucleotide. Nicotinate D-ribonucleotide + Diphosphate + CO2 <=> Quinolinate + 5-Phospho-alpha-D-ribose 1-diphosphate (R03348, EC 2.4.2.19). Catalysed by nicotinate-nucleotide pyrophosphorylase (carboxylating): CGK93_14805.
4. Nicotinate D-ribonucleotide <=> Deamino-NAD+. ATP + Nicotinate D-ribonucleotide <=> Diphosphate + Deamino-NAD+ (R03005, EC 2.7.7.1, 2.7.7.18). Catalysed by nicotinate-nucleotide adenylyltransferase: CGK93_13600; HTH-type transcriptional regulator, transcriptional repressor of NAD biosynthesis genes: CGK93_04875.
5. Deamino-NAD+ <=> NAD+. ATP + Deamino-NAD+ + Ammonia <=> AMP + Diphosphate + NAD+ (R00189, EC 6.3.1.5). Catalysed by NAD+ synthase: CGK93_02790.

[Threonine biosynthesis, aspartate => homoserine => threonine (module M00018, complete in this genome)]
1. L-Aspartate <=> 4-Phospho-L-aspartate. Reaction R00480 (CGK93_03450), as in step 1 of module M00016.
2. 4-Phospho-L-aspartate <=> L-Aspartate 4-semialdehyde. Reaction R02291 (asd), as in step 2 of module M00016.
3. L-Aspartate 4-semialdehyde <=> L-Homoserine. L-Homoserine + NAD+ <=> L-Aspartate 4-semialdehyde + NADH + H+ (R01773, EC 1.1.1.3). Catalysed by homoserine dehydrogenase: CGK93_10325, CGK93_15175. Alternatively: L-Homoserine + NADP+ <=> L-Aspartate 4-semialdehyde + NADPH + H+ (R01775, EC 1.1.1.3). Catalysed by homoserine dehydrogenase: CGK93_10325, CGK93_15175.
4. L-Homoserine <=> O-Phospho-L-homoserine. ATP + L-Homoserine <=> ADP + O-Phospho-L-homoserine (R01771, EC 2.7.1.39). Catalysed by homoserine kinase: CGK93_15165.
5. O-Phospho-L-homoserine <=> L-Threonine. O-Phospho-L-homoserine + H2O <=> L-Threonine + Orthophosphate (R01466, EC 4.2.3.1). Catalysed by threonine synthase: CGK93_15170.

[Pyrimidine deoxyribonucleotide biosynthesis, UDP => dTTP (module M00938, complete in this genome)]
1. UDP <=> dUDP. Reaction R02018 (CGK93_13485, nrdF), as in step 7 of module M00053.
2. dUDP <=> dUTP. Reaction R02331 (CGK93_13650), as in step 8 of module M00053.
3. dUTP <=> dUMP. dUTP + H2O <=> dUMP + Diphosphate (R02100, EC 3.6.1.23). Catalysed by dUTP diphosphatase: CGK93_09160.
4. dUMP <=> dTMP. dUMP + 5,10-Methylenetetrahydrofolate <=> Dihydrofolate + dTMP (R02101, EC 2.1.1.45). Catalysed by thymidylate synthase: CGK93_17035.
5. dTMP <=> dTDP. ATP + dTMP <=> ADP + dTDP (R02094, EC 2.7.4.9). Catalysed by dTMP kinase: CGK93_04510, CGK93_19425.
6. dTDP <=> dTTP. ATP + dTDP <=> ADP + dTTP (R02093, EC 2.7.4.6). Catalysed by nucleoside-diphosphate kinase: CGK93_13650.

[Betaine degradation, bacteria, betaine => pyruvate (module M00975, complete in this genome)]
1. Betaine <=> N,N-Dimethylglycine. Betaine + NADH + H+ + Oxygen <=> N,N-Dimethylglycine + NAD+ + Formaldehyde + H2O (R13016, EC 1.14.13.251). Catalysed by glycine betaine monooxygenase A: CGK93_02500; glycine betaine monooxygenase B: CGK93_02505.
2. N,N-Dimethylglycine <=> Sarcosine. N,N-Dimethylglycine + Tetrahydrofolate + Oxygen <=> Sarcosine + 5,10-Methylenetetrahydrofolate + Hydrogen peroxide (R01564, EC 1.5.3.10). Catalysed by dimethylglycine oxidase: CGK93_02470.
3. Sarcosine <=> Glycine. Sarcosine + H2O + Oxygen <=> Glycine + Formaldehyde + Hydrogen peroxide (R00610, EC 1.5.3.1). Catalysed by sarcosine oxidase: CGK93_06350; sarcosine oxidase, subunit alpha: CGK93_21295; sarcosine oxidase, subunit beta: CGK93_21285; sarcosine oxidase, subunit delta: CGK93_21290; sarcosine oxidase, subunit gamma: CGK93_21300. Alternatively: Sarcosine + Tetrahydrofolate + Oxygen <=> Glycine + 5,10-Methylenetetrahydrofolate + Hydrogen peroxide (R12967, EC 1.5.3.24). Catalysed by sarcosine oxidase, subunit alpha: CGK93_21295; sarcosine oxidase, subunit beta: CGK93_21285; sarcosine oxidase, subunit delta: CGK93_21290; sarcosine oxidase, subunit gamma: CGK93_21300.
4. Glycine <=> L-Serine. 5,10-Methylenetetrahydrofolate + Glycine + H2O <=> Tetrahydrofolate + L-Serine (R00945, EC 2.1.2.1). Catalysed by glycine hydroxymethyltransferase: CGK93_06490, CGK93_21280, CGK93_22505.
5. L-Serine <=> Pyruvate. L-Serine <=> Pyruvate + Ammonia (R00220, EC 4.3.1.17, 4.3.1.19). Catalysed by L-serine dehydratase: CGK93_05115, CGK93_21305, CGK93_22500; threonine dehydratase: CGK93_06765, CGK93_20850.

[Ornithine biosynthesis, glutamate => ornithine (module M00028, complete in this genome)]
1. L-Glutamate <=> N-Acetyl-L-glutamate. Acetyl-CoA + L-Glutamate <=> CoA + N-Acetyl-L-glutamate (R00259, EC 2.3.1.1). Catalysed by amino-acid N-acetyltransferase: CGK93_01040; glutamate N-acetyltransferase / amino-acid N-acetyltransferase: CGK93_08445; N-acetylglutamate synthase: CGK93_13270.
2. N-Acetyl-L-glutamate <=> N-Acetyl-L-glutamate 5-phosphate. ATP + N-Acetyl-L-glutamate <=> ADP + N-Acetyl-L-glutamate 5-phosphate (R02649, EC 2.7.2.8). Catalysed by acetylglutamate kinase: argB (CGK93_08450).
3. N-Acetyl-L-glutamate 5-phosphate <=> N-Acetyl-L-glutamate 5-semialdehyde. N-Acetyl-L-glutamate 5-semialdehyde + Orthophosphate + NADP+ <=> N-Acetyl-L-glutamate 5-phosphate + NADPH + H+ (R03443, EC 1.2.1.38). Catalysed by N-acetyl-gamma-glutamyl-phosphate reductase: CGK93_08440.
4. N-Acetyl-L-glutamate 5-semialdehyde <=> N-Acetylornithine. N-Acetylornithine + 2-Oxoglutarate <=> N-Acetyl-L-glutamate 5-semialdehyde + L-Glutamate (R02283, EC 2.6.1.11). Catalysed by acetylornithine/N-succinyldiaminopimelate aminotransferase: argD.
5. N-Acetylornithine <=> L-Ornithine. N-Acetylornithine + L-Glutamate <=> L-Ornithine + N-Acetyl-L-glutamate (R02282, EC 2.3.1.35). Catalysed by glutamate N-acetyltransferase / amino-acid N-acetyltransferase: CGK93_08445.

[Pyrimidine ribonucleotide biosynthesis, UMP => UDP/UTP,CDP/CTP (module M00052, complete in this genome)]
1. UMP <=> UDP. ATP + UMP <=> ADP + UDP (R00158, EC 2.7.4.22). Catalysed by uridylate kinase: CGK93_07790.
2. UDP <=> UTP. ATP + UDP <=> ADP + UTP (R00156, EC 2.7.4.6). Catalysed by nucleoside-diphosphate kinase: CGK93_13650.
3. UTP <=> CTP. ATP + UTP + Ammonia <=> ADP + Orthophosphate + CTP (R00571, EC 6.3.4.2). Catalysed by CTP synthase: CGK93_08550. Alternatively: ATP + UTP + L-Glutamine + H2O <=> ADP + Orthophosphate + CTP + L-Glutamate (R00573, EC 6.3.4.2). Catalysed by CTP synthase: CGK93_08550.
4. CTP <=> CDP. ATP + CDP <=> ADP + CTP (R00570, EC 2.7.4.6). Catalysed by nucleoside-diphosphate kinase: CGK93_13650.

[Glucuronate degradation, glucuronate => pyruvate + glyceraldehyde-3P (module M00061, complete in this genome)]
1. D-Glucuronate <=> D-Fructuronate (R01482, EC 5.3.1.12). Catalysed by glucuronate isomerase: CGK93_02845.
2. D-Fructuronate <=> D-Mannonate. D-Mannonate + NAD+ <=> D-Fructuronate + NADH + H+ (R02454, EC 1.1.1.57). Catalysed by fructuronate reductase: CGK93_02850.
3. D-Mannonate <=> 2-Dehydro-3-deoxy-D-gluconate. D-Mannonate <=> 2-Dehydro-3-deoxy-D-gluconate + H2O (R05606, EC 4.2.1.8). Catalysed by mannonate dehydratase: CGK93_02855.
4. 2-Dehydro-3-deoxy-D-gluconate <=> 2-Dehydro-3-deoxy-6-phospho-D-gluconate. ATP + 2-Dehydro-3-deoxy-D-gluconate <=> ADP + 2-Dehydro-3-deoxy-6-phospho-D-gluconate (R01541, EC 2.7.1.45). Catalysed by 2-dehydro-3-deoxygluconokinase: CGK93_22355.
5. 2-Dehydro-3-deoxy-6-phospho-D-gluconate <=> Pyruvate + D-Glyceraldehyde 3-phosphate. 2-Dehydro-3-deoxy-6-phospho-D-gluconate <=> D-Glyceraldehyde 3-phosphate + Pyruvate (R05605, EC 4.1.2.14). Catalysed by 2-dehydro-3-deoxyphosphogluconate aldolase / (4S)-4-hydroxy-2-oxoglutarate aldolase: CGK93_22135, CGK93_22350.

[Adenine ribonucleotide biosynthesis, IMP => ADP,ATP (module M00049, complete in this genome)]
1. IMP <=> N6-(1,2-Dicarboxyethyl)-AMP. GTP + IMP + L-Aspartate <=> GDP + Orthophosphate + N6-(1,2-Dicarboxyethyl)-AMP (R01135, EC 6.3.4.4). Catalysed by adenylosuccinate synthase: CGK93_02980.
2. N6-(1,2-Dicarboxyethyl)-AMP <=> AMP. N6-(1,2-Dicarboxyethyl)-AMP <=> Fumarate + AMP (R01083, EC 4.3.2.2). Catalysed by adenylosuccinate lyase: CGK93_21705.
3. AMP <=> ADP. ATP + AMP <=> 2 ADP (R00127, EC 2.7.4.3). Catalysed by adenylate kinase: CGK93_16725, CGK93_19255.
4. ADP <=> ATP. ATP + NDP <=> ADP + Nucleoside triphosphate (R00331, EC 2.7.4.6). Catalysed by nucleoside-diphosphate kinase: CGK93_13650.

[C1-unit interconversion, prokaryotes (module M00140, complete in this genome)]
1. Tetrahydrofolate <=> 5,10-Methylenetetrahydrofolate. Reaction R00945 (CGK93_06490, CGK93_21280, CGK93_22505), as in step 4 of module M00975.
2. 5,10-Methylenetetrahydrofolate <=> 5,10-Methenyltetrahydrofolate. 5,10-Methylenetetrahydrofolate + NADP+ <=> 5,10-Methenyltetrahydrofolate + NADPH (R01220, EC 1.5.1.5). Catalysed by methylenetetrahydrofolate dehydrogenase (NADP+) / methenyltetrahydrofolate cyclohydrolase: CGK93_02460, CGK93_06495, CGK93_11095.
3. 5,10-Methenyltetrahydrofolate <=> 10-Formyltetrahydrofolate. 5,10-Methenyltetrahydrofolate + H2O <=> 10-Formyltetrahydrofolate + H+ (R01655, EC 3.5.4.9). Catalysed by methylenetetrahydrofolate dehydrogenase (NADP+) / methenyltetrahydrofolate cyclohydrolase: CGK93_02460, CGK93_06495, CGK93_11095; methenyltetrahydrofolate cyclohydrolase: CGK93_02465.
4. 10-Formyltetrahydrofolate <=> Tetrahydrofolate. Tetrahydrofolate + Formate + ATP <=> ADP + Orthophosphate + 10-Formyltetrahydrofolate (R00943, EC 6.3.4.3). Catalysed by formate--tetrahydrofolate ligase: CGK93_16525.

[Formaldehyde assimilation, ribulose monophosphate pathway (module M00345, complete in this genome)]
1. D-Ribulose 5-phosphate + Formaldehyde <=> D-arabino-Hex-3-ulose 6-phosphate (R05338, EC 4.1.2.43). Catalysed by 3-hexulose-6-phosphate synthase: hxlA (CGK93_01940).
2. D-arabino-Hex-3-ulose 6-phosphate <=> D-Fructose 6-phosphate (R05339, EC 5.3.1.27). Catalysed by 6-phospho-3-hexuloisomerase: hxlB (CGK93_01945).
3. D-Fructose 6-phosphate <=> D-Fructose 1,6-bisphosphate. Reaction R00756 (CGK93_16960), as in step 3 of module M00001.
4. D-Fructose 1,6-bisphosphate <=> D-Glyceraldehyde 3-phosphate. Reaction R01068 (CGK93_02920, CGK93_07615), as in step 4 of module M00001.

[Histidine degradation, histidine => N-formiminoglutamate => glutamate (module M00045, complete in this genome)]
1. L-Histidine <=> Urocanate. L-Histidine <=> Urocanate + Ammonia (R01168, EC 4.3.1.3). Catalysed by histidine ammonia-lyase: hutH (CGK93_02180), CGK93_20480, CGK93_21375.
2. Urocanate <=> 4-Imidazolone-5-propanoate. 4-Imidazolone-5-propanoate <=> Urocanate + H2O (R02914, EC 4.2.1.49). Catalysed by urocanate hydratase: CGK93_02175, CGK93_21380.
3. 4-Imidazolone-5-propanoate <=> N-Formimino-L-glutamate. 4-Imidazolone-5-propanoate + H2O <=> N-Formimino-L-glutamate (R02288, EC 3.5.2.7). Catalysed by imidazolonepropionase: CGK93_07590.
4. N-Formimino-L-glutamate <=> N-Formyl-L-glutamate. Reaction R02286.
5. N-Formyl-L-glutamate <=> L-Glutamate. Reaction R00525.
  Alternative to steps 4-5: N-Formimino-L-glutamate <=> L-Glutamate. N-Formimino-L-glutamate + H2O <=> L-Glutamate + Formamide (R02285, EC 3.5.3.8). Catalysed by formiminoglutamase: hutG (CGK93_02205).

[UDP-Glc biosynthesis, Glc => UDP-Glc (module M00549, complete in this genome)]
1. alpha-D-Glucose <=> alpha-D-Glucose 6-phosphate. Reaction R01786 (CGK93_04310, CGK93_07605, CGK93_08720, CGK93_20230, CGK93_22140), as in step 1 of module M00001. Alternatively: Reaction R02189 (CGK93_08915), as in step 1 of module M00001.
2. alpha-D-Glucose 6-phosphate <=> D-Glucose 1-phosphate. D-Glucose 1-phosphate <=> alpha-D-Glucose 6-phosphate (R00959, EC 5.4.2.2). Catalysed by phosphoglucomutase: CGK93_00655.
3. D-Glucose 1-phosphate <=> UDP-glucose. UTP + D-Glucose 1-phosphate <=> Diphosphate + UDP-glucose (R00289, EC 2.7.7.9). Catalysed by UTP--glucose-1-phosphate uridylyltransferase: galU (CGK93_04740), galU (CGK93_16340).

[Betaine biosynthesis, choline => betaine (module M00555, complete in this genome)]
1. Choline <=> Betaine aldehyde. Choline + Oxygen <=> Betaine aldehyde + Hydrogen peroxide (R01022, EC 1.1.3.17). Catalysed by choline oxidase: CGK93_02610.
2. Betaine aldehyde <=> Betaine. Betaine aldehyde + NAD+ + H2O <=> Betaine + NADH + 2 H+ (R02565, EC 1.2.1.8). Catalysed by betaine-aldehyde dehydrogenase: CGK93_04235, CGK93_17440. Alternatively: Betaine aldehyde + NADP+ + H2O <=> Betaine + NADPH + 2 H+ (R02566, EC 1.2.1.8). Catalysed by betaine-aldehyde dehydrogenase: CGK93_04235, CGK93_17440. Alternatively: Betaine aldehyde + Oxygen + H2O <=> Betaine + Hydrogen peroxide (R08211, EC 1.1.3.17). Catalysed by choline oxidase: CGK93_02610.

[Glycine cleavage system (module M00621, complete in this genome)]
1. Glycine + Lipoylprotein <=> [Protein]-S8-aminomethyldihydrolipoyllysine + CO2 (R03425, EC 1.4.4.2). Catalysed by glycine cleavage system P protein (glycine dehydrogenase): gcvP (CGK93_05100), gcvP (CGK93_22520).
2. [Protein]-S8-aminomethyldihydrolipoyllysine + Tetrahydrofolate <=> Dihydrolipoylprotein + 5,10-Methylenetetrahydrofolate + Ammonia (R04125, EC 2.1.2.10). Catalysed by glycine cleavage system T protein (aminomethyltransferase): gcvT (CGK93_05105), gcvT (CGK93_22515).
3. Dihydrolipoylprotein <=> Lipoylprotein. Dihydrolipoylprotein + NAD+ <=> Lipoylprotein + NADH + H+ (R03815, EC 1.8.1.4). Catalysed by dihydrolipoyl dehydrogenase: lpdA.
4. From the substrate of step 2: Glycine + Tetrahydrofolate <=> Ammonia + 5,10-Methylenetetrahydrofolate. Glycine + Tetrahydrofolate + NAD+ <=> 5,10-Methylenetetrahydrofolate + Ammonia + CO2 + NADH + H+ (R01221, EC 1.4.1.27). Catalysed by glycine cleavage system P protein (glycine dehydrogenase): gcvP; dihydrolipoyl dehydrogenase: lpdA; glycine cleavage system T protein (aminomethyltransferase): gcvT; glycine cleavage system H protein: gcvH (CGK93_05110), gcvH (CGK93_08680), gcvH (CGK93_22510).

[Galactose degradation, Leloir pathway, galactose => alpha-D-glucose-1P (module M00632, complete in this genome)]
1. D-Galactose <=> alpha-D-Galactose (R10619, EC 5.1.3.3). Catalysed by aldose 1-epimerase: CGK93_05585, CGK93_06755, CGK93_20765.
2. alpha-D-Galactose <=> alpha-D-Galactose 1-phosphate. ATP + alpha-D-Galactose <=> ADP + alpha-D-Galactose 1-phosphate (R01092, EC 2.7.1.6). Catalysed by galactokinase: galK (CGK93_06745).
3. alpha-D-Galactose 1-phosphate + UDP-glucose <=> UDP-alpha-D-galactose + D-Glucose 1-phosphate. UDP-glucose + alpha-D-Galactose 1-phosphate <=> D-Glucose 1-phosphate + UDP-alpha-D-galactose (R00955, EC 2.7.7.12). Catalysed by UDPglucose--hexose-1-phosphate uridylyltransferase: galT (CGK93_06750).
4. UDP-alpha-D-galactose <=> UDP-glucose. UDP-glucose <=> UDP-alpha-D-galactose (R00291, EC 5.1.3.2). Catalysed by UDP-glucose 4-epimerase: CGK93_00805, galE (CGK93_05590), CGK93_12515, galE (CGK93_16095).

[Leucine biosynthesis, 2-oxoisovalerate => 2-oxoisocaproate (module M00432, complete in this genome)]
1. 3-Methyl-2-oxobutanoic acid + Acetyl-CoA <=> alpha-Isopropylmalate. alpha-Isopropylmalate + CoA <=> Acetyl-CoA + 3-Methyl-2-oxobutanoic acid + H2O (R01213, EC 2.3.3.13). Catalysed by 2-isopropylmalate synthase: leuA (CGK93_12980).
2. alpha-Isopropylmalate => (2R,3S)-3-Isopropylmalate. alpha-Isopropylmalate <=> 2-Isopropylmaleate + H2O (R03968, EC 4.2.1.33). Catalysed by 3-isopropylmalate/(R)-2-methylmalate dehydratase large subunit: leuC (CGK93_14575); 3-isopropylmalate/(R)-2-methylmalate dehydratase small subunit: leuD (CGK93_10105), leuD (CGK93_14570). Then: (2R,3S)-3-Isopropylmalate <=> 2-Isopropylmaleate + H2O (R04001, EC 4.2.1.33). Catalysed by 3-isopropylmalate/(R)-2-methylmalate dehydratase large subunit: leuC; 3-isopropylmalate/(R)-2-methylmalate dehydratase small subunit: leuD.
3. (2R,3S)-3-Isopropylmalate <=> 4-Methyl-2-oxopentanoate. (2R,3S)-3-Isopropylmalate + NAD+ <=> (2S)-2-Isopropyl-3-oxosuccinate + NADH + H+ (R04426, EC 1.1.1.85). Catalysed by 3-isopropylmalate dehydrogenase: CGK93_14635. Then: 4-Methyl-2-oxopentanoate + CO2 <=> (2S)-2-Isopropyl-3-oxosuccinate (R01652). Non-enzymatic.

[dTDP-L-Rha biosynthesis, Glc-1P => dTDP-L-Rha (module M00793, complete in this genome)]
1. D-Glucose 1-phosphate <=> dTDP-glucose. dTTP + D-Glucose 1-phosphate <=> Diphosphate + dTDP-glucose (R02328, EC 2.7.7.24). Catalysed by glucose-1-phosphate thymidylyltransferase: rfbA (CGK93_12580).
2. dTDP-glucose <=> dTDP-4-oxo-6-deoxy-D-glucose. dTDP-glucose <=> dTDP-4-oxo-6-deoxy-D-glucose + H2O (R06513, EC 4.2.1.46). Catalysed by dTDP-glucose 4,6-dehydratase: rfbB (CGK93_12575).
3. dTDP-4-oxo-6-deoxy-D-glucose <=> dTDP-4-dehydro-beta-L-rhamnose (R06514, EC 5.1.3.13). Catalysed by dTDP-4-dehydrorhamnose 3,5-epimerase/reductase: CGK93_12570.
4. dTDP-4-dehydro-beta-L-rhamnose <=> dTDP-L-rhamnose. dTDP-L-rhamnose + NADP+ <=> dTDP-4-dehydro-beta-L-rhamnose + NADPH + H+ (R02777, EC 1.1.1.133). Catalysed by dTDP-4-dehydrorhamnose 3,5-epimerase/reductase: CGK93_12570.

[Glycogen biosynthesis, glucose-1P => glycogen/starch (module M00854, complete in this genome)]
1. D-Glucose 1-phosphate <=> UDP-glucose. Reaction R00289 (galU), as in step 3 of module M00549.
2. UDP-glucose <=> Amylose. UDP-glucose + Amylose <=> UDP + Amylose (R00292, EC 2.4.1.11). Catalysed by glycogen synthase: CGK93_18160.
3. From the substrate of step 1: D-Glucose 1-phosphate <=> ADP-glucose. ATP + D-Glucose 1-phosphate <=> Diphosphate + ADP-glucose (R00948, EC 2.7.7.27). Catalysed by glucose-1-phosphate adenylyltransferase: glgC (CGK93_12445).
4. ADP-glucose <=> Amylose. Reaction R02421.
5. Amylose <=> Starch (R02110, EC 2.4.1.18). Catalysed by 1,4-alpha-glucan branching enzyme: CGK93_04620.

[Lipoic acid biosynthesis, plants and bacteria, octanoyl-ACP => dihydrolipoyl-E2/H (module M00881, complete in this genome)]
1. Octanoyl-[acp] <=> [Lipoyl-carrier protein E2]-N6-octanoyl-L-lysine. Octanoyl-[acp] + Lipoyl-carrier protein E2 <=> [Lipoyl-carrier protein E2]-N6-octanoyl-L-lysine + Acyl-carrier protein (R12427, EC 2.3.1.181). Catalysed by lipoyl(octanoyl) transferase: CGK93_08995.
2. [Lipoyl-carrier protein E2]-N6-octanoyl-L-lysine <=> Enzyme N6-(dihydrolipoyl)lysine. [Lipoyl-carrier protein E2]-N6-octanoyl-L-lysine + [Fe-S] cluster scaffold protein carrying a [4Fe-4S]2+ cluster + 2 S-Adenosyl-L-methionine + 2 Reduced [2Fe-2S] ferredoxin + 8 H+ <=> Enzyme N6-(dihydrolipoyl)lysine + [Fe-S] cluster scaffold protein + 2 Hydrogen sulfide + 4 Fe2+ + 2 L-Methionine + 2 5'-Deoxyadenosine + 2 Oxidized [2Fe-2S] ferredoxin (R12423, EC 2.8.1.8). Catalysed by lipoyl synthase: lipA (CGK93_08990), lipA (CGK93_22495).
3. From the substrate of step 1: Octanoyl-[acp] <=> [Glycine cleavage system H]-N6-octanoyl-L-lysine. Octanoyl-[acp] + Glycine cleavage system H <=> [Glycine cleavage system H]-N6-octanoyl-L-lysine + Acyl-carrier protein (R12428, EC 2.3.1.181). Catalysed by lipoyl(octanoyl) transferase: CGK93_08995.
4. [Glycine cleavage system H]-N6-octanoyl-L-lysine <=> Dihydrolipoylprotein. [Glycine cleavage system H]-N6-octanoyl-L-lysine + [Fe-S] cluster scaffold protein carrying a [4Fe-4S]2+ cluster + 2 S-Adenosyl-L-methionine + 2 Reduced [2Fe-2S] ferredoxin + 8 H+ <=> Dihydrolipoylprotein + [Fe-S] cluster scaffold protein + 2 Hydrogen sulfide + 4 Fe2+ + 2 L-Methionine + 2 5'-Deoxyadenosine + 2 Oxidized [2Fe-2S] ferredoxin (R12424, EC 2.8.1.8). Catalysed by lipoyl synthase: lipA.

[UDP-GlcNAc biosynthesis, prokaryotes, Fru-6P => UDP-GlcNAc (module M00909, complete in this genome)]
1. D-Fructose 6-phosphate <=> D-Glucosamine 6-phosphate. L-Glutamine + D-Fructose 6-phosphate <=> L-Glutamate + D-Glucosamine 6-phosphate (R00768, EC 2.6.1.16). Catalysed by glutamine---fructose-6-phosphate transaminase (isomerizing): glmS (CGK93_16565).
2. D-Glucosamine 6-phosphate <=> alpha-D-Glucosamine 1-phosphate. alpha-D-Glucosamine 1-phosphate <=> D-Glucosamine 6-phosphate (R02060, EC 5.4.2.10). Catalysed by phosphoglucosamine mutase: CGK93_16580.
3. alpha-D-Glucosamine 1-phosphate <=> N-Acetyl-alpha-D-glucosamine 1-phosphate. Acetyl-CoA + alpha-D-Glucosamine 1-phosphate <=> CoA + N-Acetyl-alpha-D-glucosamine 1-phosphate (R05332, EC 2.3.1.157). Catalysed by bifunctional UDP-N-acetylglucosamine pyrophosphorylase / glucosamine-1-phosphate N-acetyltransferase: glmU (CGK93_07045).
4. N-Acetyl-alpha-D-glucosamine 1-phosphate <=> UDP-N-acetyl-alpha-D-glucosamine. UTP + N-Acetyl-alpha-D-glucosamine 1-phosphate <=> Diphosphate + UDP-N-acetyl-alpha-D-glucosamine (R00416, EC 2.7.7.23). Catalysed by bifunctional UDP-N-acetylglucosamine pyrophosphorylase / glucosamine-1-phosphate N-acetyltransferase: glmU.

[Serine biosynthesis, glycerate-3P => serine (module M00020, complete in this genome)]
1. 3-Phospho-D-glycerate <=> 3-Phosphonooxypyruvate. 3-Phospho-D-glycerate + NAD+ <=> 3-Phosphonooxypyruvate + NADH + H+ (R01513, EC 1.1.1.95). Catalysed by D-3-phosphoglycerate dehydrogenase / 2-oxoglutarate reductase: CGK93_14675, CGK93_22335.
2. 3-Phosphonooxypyruvate <=> O-Phospho-L-serine. O-Phospho-L-serine + 2-Oxoglutarate <=> 3-Phosphonooxypyruvate + L-Glutamate (R04173, EC 2.6.1.52). Catalysed by phosphoserine aminotransferase: CGK93_05250.
3. O-Phospho-L-serine <=> L-Serine. O-Phospho-L-serine + H2O <=> L-Serine + Orthophosphate (R00582, EC 3.1.3.3). Catalysed by phosphoserine phosphatase: serB (CGK93_12385).

[C10-C20 isoprenoid biosynthesis, bacteria (module M00364, complete in this genome)]
1. Dimethylallyl diphosphate + Isopentenyl diphosphate <=> Geranyl diphosphate. Dimethylallyl diphosphate + Isopentenyl diphosphate <=> Diphosphate + Geranyl diphosphate (R01658, EC 2.5.1.1). Catalysed by geranylgeranyl diphosphate synthase, type I: CGK93_08765; geranylgeranyl diphosphate synthase, type II: CGK93_01865.
2. Geranyl diphosphate + Isopentenyl diphosphate <=> trans,trans-Farnesyl diphosphate. Geranyl diphosphate + Isopentenyl diphosphate <=> Diphosphate + trans,trans-Farnesyl diphosphate (R02003, EC 2.5.1.10). Catalysed by geranylgeranyl diphosphate synthase, type I: CGK93_08765; geranylgeranyl diphosphate synthase, type II: CGK93_01865.
3. trans,trans-Farnesyl diphosphate + Isopentenyl diphosphate <=> Geranylgeranyl diphosphate. trans,trans-Farnesyl diphosphate + Isopentenyl diphosphate <=> Diphosphate + Geranylgeranyl diphosphate (R02061, EC 2.5.1.29). Catalysed by geranylgeranyl diphosphate synthase, type I: CGK93_08765; geranylgeranyl diphosphate synthase, type II: CGK93_01865.

[Proline biosynthesis, glutamate => proline (module M00015, complete in this genome)]
1. L-Glutamate <=> L-Glutamyl 5-phosphate. ATP + L-Glutamate <=> ADP + L-Glutamyl 5-phosphate (R00239, EC 2.7.2.11). Catalysed by glutamate 5-kinase: CGK93_13615.
2. L-Glutamyl 5-phosphate <=> L-Glutamate 5-semialdehyde. L-Glutamate 5-semialdehyde + Orthophosphate + NADP+ <=> L-Glutamyl 5-phosphate + NADPH + H+ (R03313, EC 1.2.1.41). Catalysed by glutamate-5-semialdehyde dehydrogenase: CGK93_13610.
3. L-Glutamate 5-semialdehyde <=> (S)-1-Pyrroline-5-carboxylate. L-Glutamate 5-semialdehyde <=> (S)-1-Pyrroline-5-carboxylate + H2O (R03314). Non-enzymatic.
4. (S)-1-Pyrroline-5-carboxylate <=> L-Proline. L-Proline + NADP+ <=> (S)-1-Pyrroline-5-carboxylate + NADPH + H+ (R01251, EC 1.5.1.2). Catalysed by pyrroline-5-carboxylate reductase: proC (CGK93_18690).

[Arginine biosynthesis, ornithine => arginine (module M00844, complete in this genome)]
1. Carbamoyl phosphate + L-Ornithine <=> L-Citrulline. Carbamoyl phosphate + L-Ornithine <=> Orthophosphate + L-Citrulline (R01398, EC 2.1.3.3). Catalysed by ornithine carbamoyltransferase: argF (CGK93_08460).
2. L-Citrulline + L-Aspartate <=> N-(L-Arginino)succinate. ATP + L-Citrulline + L-Aspartate <=> AMP + Diphosphate + N-(L-Arginino)succinate (R01954, EC 6.3.4.5). Catalysed by argininosuccinate synthase: CGK93_08470.
3. N-(L-Arginino)succinate <=> L-Arginine + Fumarate. N-(L-Arginino)succinate <=> Fumarate + L-Arginine (R01086, EC 4.3.2.1). Catalysed by argininosuccinate lyase: argH (CGK93_08475).

[GDP-Man biosynthesis, Fru-6P => GDP-Man (module M01000, complete in this genome)]
1. D-Fructose 6-phosphate <=> D-Mannose 6-phosphate. D-Mannose 6-phosphate <=> D-Fructose 6-phosphate (R00772, EC 5.3.1.8). Catalysed by mannose-6-phosphate isomerase: manA (CGK93_06870).
2. D-Mannose 6-phosphate <=> D-Mannose 1-phosphate (R01818, EC 5.4.2.8). Catalysed by phosphomannomutase: CGK93_04375, CGK93_07270.
3. D-Mannose 1-phosphate <=> GDP-mannose. GTP + D-Mannose 1-phosphate <=> Diphosphate + GDP-mannose (R00885, EC 2.7.7.13). Catalysed by mannose-1-phosphate guanylyltransferase: CGK93_06590.

[Cysteine biosynthesis, serine => cysteine (module M00021, complete in this genome)]
1. L-Serine <=> O-Acetyl-L-serine. L-Serine + Acetyl-CoA <=> O-Acetyl-L-serine + CoA (R00586, EC 2.3.1.30). Catalysed by serine O-acetyltransferase: cysE (CGK93_13885).
2. O-Acetyl-L-serine + Hydrogen sulfide <=> L-Cysteine. O-Acetyl-L-serine + Hydrogen sulfide <=> L-Cysteine + Acetate (R00897, EC 2.5.1.47). Catalysed by cysteine synthase: cysK (CGK93_13880), CGK93_15250.

[Assimilatory nitrate reduction, nitrate => ammonia (module M00531, complete in this genome)]
1. Nitrate <=> Nitrite. Reaction R00791 or R00794 or R00796 or R00798.
2. Nitrite <=> Ammonia. Ammonia + 3 NAD+ + 2 H2O <=> Nitrite + 3 NADH + 3 H+ (R00787, EC 1.7.1.15, 1.7.1.4). Catalysed by nitrite reductase (NADH) small subunit: nirD (CGK93_07265); nitrite reductase [NAD(P)H] small subunit: CGK93_18305; nitrite reductase [NAD(P)H] large subunit: CGK93_18310. Alternatively: Ammonia + 3 NADP+ + 2 H2O <=> Nitrite + 3 NADPH + 3 H+ (R00789, EC 1.7.1.4). Catalysed by nitrite reductase [NAD(P)H] small subunit: CGK93_18305; nitrite reductase [NAD(P)H] large subunit: CGK93_18310.

[Proline degradation, proline => glutamate (module M00970, complete in this genome)]
1. L-Proline <=> (S)-1-Pyrroline-5-carboxylate. L-Proline + Quinone <=> (S)-1-Pyrroline-5-carboxylate + Hydroquinone (R01253, EC 1.5.5.2). Catalysed by proline dehydrogenase: CGK93_00510; RHH-type transcriptional regulator, proline utilization regulon repressor / proline dehydrogenase / delta 1-pyrroline-5-carboxylate dehydrogenase: CGK93_03500.
2. (S)-1-Pyrroline-5-carboxylate <=> L-Glutamate 5-semialdehyde. L-Glutamate 5-semialdehyde <=> (S)-1-Pyrroline-5-carboxylate + H2O (R03314). Non-enzymatic.
3. L-Glutamate 5-semialdehyde <=> L-Glutamate. L-Glutamate 5-semialdehyde + NADP+ + H2O <=> L-Glutamate + NADPH + H+ (R13148, EC 1.2.1.88). Catalysed by RHH-type transcriptional regulator, proline utilization regulon repressor / proline dehydrogenase / delta 1-pyrroline-5-carboxylate dehydrogenase: CGK93_03500.

[UDP-ManNAcA biosynthesis, UDP-GlcNAc => UDP-ManNAcA (module M01014, complete in this genome)]
1. UDP-N-acetyl-alpha-D-glucosamine <=> UDP-N-acetyl-D-mannosamine (R00420, EC 5.1.3.14). Catalysed by UDP-N-acetylglucosamine 2-epimerase (non-hydrolysing): CGK93_04770, CGK93_17830.
2. UDP-N-acetyl-D-mannosamine <=> UDP-N-acetyl-D-mannosaminouronate. UDP-N-acetyl-D-mannosamine + 2 NAD+ + H2O <=> UDP-N-acetyl-D-mannosaminouronate + 2 NADH + 2 H+ (R03317, EC 1.1.1.336). Catalysed by UDP-N-acetyl-D-mannosaminuronic acid dehydrogenase: CGK93_17865.

[beta-Oxidation (module M00087, partly present)]
1. Palmitoyl-CoA <=> trans-Hexadec-2-enoyl-CoA. Palmitoyl-CoA + FAD <=> trans-Hexadec-2-enoyl-CoA + FADH2 (R01279, EC 1.3.3.6). Catalysed by acyl-CoA oxidase: CGK93_12455.
2. trans-Hexadec-2-enoyl-CoA <=> (S)-3-Hydroxyhexadecanoyl-CoA. (S)-3-Hydroxyhexadecanoyl-CoA <=> trans-Hexadec-2-enoyl-CoA + H2O (R04738, EC 4.2.1.17). Catalysed by enoyl-CoA hydratase: CGK93_02540.
3. (S)-3-Hydroxyhexadecanoyl-CoA <=> 3-Oxopalmitoyl-CoA. Reaction R04737.
4. 3-Oxopalmitoyl-CoA <=> Tetradecanoyl-CoA + Acetyl-CoA. Tetradecanoyl-CoA + Acetyl-CoA <=> CoA + 3-Oxopalmitoyl-CoA (R03991, EC 2.3.1.16). Catalysed by acetyl-CoA acyltransferase: CGK93_09235.
5. Tetradecanoyl-CoA <=> trans-Tetradec-2-enoyl-CoA. Tetradecanoyl-CoA + FAD <=> trans-Tetradec-2-enoyl-CoA + FADH2 (R03990, EC 1.3.3.6). Catalysed by acyl-CoA oxidase: CGK93_12455.
6. trans-Tetradec-2-enoyl-CoA <=> (S)-3-Hydroxytetradecanoyl-CoA. (S)-3-Hydroxytetradecanoyl-CoA <=> trans-Tetradec-2-enoyl-CoA + H2O (R04740, EC 4.2.1.17). Catalysed by enoyl-CoA hydratase: CGK93_02540.
7. (S)-3-Hydroxytetradecanoyl-CoA <=> 3-Oxotetradecanoyl-CoA. Reaction R04739.
